1408268.58 (emmamglass/Bacterial_Pathogens_GENRE_Database): Aminoacyl-tRNA biosynthesis
Organism: Corynebacterium ulcerans FRC58
21 reactions and 29 genes.
The model file names no subsystems; reactions are grouped by the subsystem or pathway that their identifiers have in BiGG, VMH, KEGG or MetaCyc, so a group may be only a fragment of its pathway.
The model names genes by KEGG entries, such as cue:CULC0102_1377. These are probably homologs, not this organism's own genes.

- ATP + L-Alanine + tRNA(Ala) ⇌ AMP + L-Alanyl-tRNA + PPi + H+ in the cytosol. Alanine---Trna Ligase (EC 6.1.1.7), encoded by cue:CULC0102_1377.
- tRNA(Met) + ATP + L-Methionine ⇌ L-Methionyl-tRNA + PPi + AMP + H+ in the cytosol. L-Methionine:tRNAMet ligase (AMP-forming) (EC 6.1.1.10), encoded by cuq:Cul210931_0722.
- tRNA(Phe) + ATP + L-Phenylalanine ⇌ L-Phenylalanyl-tRNA(Phe) + PPi + AMP + H+ in the cytosol. L-Phenylalanine:tRNA(Ala) ligase (AMP-forming) (EC 6.1.1.20), encoded by kit:CFP65_1165 or cul:CULC22_01017 or cuq:Cul210931_1009.
- tRNA(Pro) + ATP + L-Proline ⇌ L-Prolyl-tRNA(Pro) + PPi + AMP + 2 H+ in the cytosol. L-Proline:tRNA(Pro) ligase (AMP-forming) (EC 6.1.1.15), encoded by cue:CULC0102_1509 or arh:AHiyo8_14170.
- tRNA(Cys) + ATP + L-Cysteine ⇌ L-Cysteinyl-tRNA(Cys) + PPi + AMP + H+ in the cytosol. L-Cysteine:tRNA(Cys) ligase (AMP-forming) (EC 6.1.1.16), encoded by cuq:Cul210931_1903 or ghl:GM160_05820.
- tRNA(Asp) + ATP + L-Aspartate ⇌ L-Aspartyl-tRNA(Asp) + PPi + AMP + H+ in the cytosol. Aspartyl-tRNA synthetase (EC 6.1.1.12, 6.1.1.23), encoded by cul:CULC22_01266.
- tRNA(Gly) + ATP + Glycine ⇌ Glycyl-tRNA(Gly) + PPi + AMP + H+ in the cytosol. Glycine:tRNA(Gly) ligase (AMP-forming) (EC 6.1.1.14), encoded by cus:CulFRC11_1594.
- tRNA(Lys) + ATP + L-Lysine ⇌ L-Lysyl-tRNA + PPi + AMP in the cytosol. L-Lysine:tRNALys ligase (AMP-forming) (EC 6.1.1.6), encoded by cue:CULC0102_2148 or cgk:CGERO_02600 or cue:CULC0102_1999.
- tRNA(Thr) + ATP + L-Threonine ⇌ L-Threonyl-tRNA(Thr) + PPi + AMP + 2 H+ in the cytosol. L-Threonine:tRNA(Thr) ligase (AMP-forming) (EC 6.1.1.3), encoded by cul:CULC22_01298.
- L-Valine + tRNA(Val) + ATP ⇌ L-Valyl-tRNA(Val) + PPi + AMP + H+ in the cytosol. L-Valine:tRNAVal ligase (AMP-forming) (EC 6.1.1.9), encoded by cul:CULC22_01751.
- tRNA(Tyr) + ATP + L-Tyrosine ⇌ L-Tyrosyl-tRNA(Tyr) + PPi + AMP + H+ in the cytosol. L-Tyrosine:tRNA(Tyr) ligase (AMP-forming) (EC 6.1.1.1), encoded by cul:CULC22_01028 or mbc:MYB_02065.
- tRNA(His) + ATP + L-Histidine ⇌ L-Histidyl-tRNA(His) + PPi + AMP + H+ in the cytosol. Histidyl-tRNA synthetase (EC 6.1.1.21), encoded by cul:CULC22_01274.
- tRNA(Arg) + ATP + L-Arginine ⇌ L-Arginyl-tRNA + PPi + AMP + H+ in the cytosol. Arginyl-tRNA synthetase (EC 6.1.1.19), encoded by cuq:Cul210931_0881.
- tRNA(Trp) + ATP + L-Tryptophan ⇌ L-Tryptophanyl-tRNA(Trp) + PPi + AMP + H+ in the cytosol. L-Tryptophan -tRNA(Trp) ligase (AMP-forming) (EC 6.1.1.2), encoded by mtuh:I917_23420 or cun:Cul210932_0535.
- L-Isoleucine + tRNA(Ile) + ATP ⇌ L-Isoleucyl-tRNA(Ile) + PPi + AMP + H+ in the cytosol. Isoleucyl-tRNA synthetase (EC 6.1.1.5), encoded by cuz:Cul05146_1543 or gxl:H845_2502.
- tRNA(Ser) + ATP + L-Serine ⇌ L-Seryl-tRNA(Ser) + PPi + AMP + 2 H+ in the cytosol. L-Serine:tRNA(Ser) ligase (AMP-forming) (EC 6.1.1.11), encoded by cul:CULC22_02209.
- L-Leucine + tRNA(Leu) + ATP ⇌ L-Leucyl-tRNA + PPi + AMP + H+ in the cytosol. L-Leucine:tRNA(Leu) ligase (AMP-forming) (EC 6.1.1.4), encoded by cuq:Cul210931_2226.
- tRNA(Asn) + ATP + L-Asparagine ⇌ PPi + AMP + H+ + Asn-tRNA(Asn) in the cytosol. Asparaginyl-Trna Synthetase, Miotchondrial (EC 6.1.1.22), no gene assigned.
- Asn-tRNA(Asn) + ADP + Phosphate + L-Glutamate + 2 H+ ⇌ Asp-tRNA(Asn) + H2O + ATP + L-Glutamine in the cytosol. Asp-tRNA(Asn):L-glutamine amido-ligase (ADP-forming) (EC 6.3.5.6), encoded by cuc:CULC809_00918 or cuq:Cul210931_0931 or cul:CULC22_00932.
- L-Glutamine + Glu-tRNA(Gln) + H2O + ATP ⇌ ADP + Phosphate + L-Glutamate + Gln-tRNA(Gln) + H+ in the cytosol. Glu-Trna(Gln):L-Glutamine Amido-Ligase(Adp-Forming) (EC 6.3.5.7), encoded by cuc:CULC809_00918 or cuq:Cul210931_0931 or cul:CULC22_00932.
- tRNA(Gln) + ATP + L-Glutamate ⇌ PPi + AMP + Glu-tRNA(Gln) in the cytosol. Glutamate-Trna Ligase (Glutamyl-Trna Synthetase) (Glurs), Putative (EC 6.1.1.24), no gene assigned.